Transport, periplasmatic in Escherichia coli KTE27 (part 5 of 5)
Subsystem of AGORA2 Escherichia coli KTE27, a genome-scale metabolic model of Escherichia coli KTE27, version 2.01. It holds 1138 reactions.

921. SKF 104557  (N-Despropyl Ropinirole) diffusion extracellular to periplasm
   SKF 104557 (N-Despropyl Ropinirole) [extracellular space] <-> SKF 104557 (N-Despropyl Ropinirole) [periplasm]

922. SKF 96990 Glucuronide diffusion extracellular to periplasm
   SKF 96990 Glucuronide [extracellular space] <-> SKF 96990 Glucuronide [periplasm]

923. Glucuronate transport in via proton symport SKF 96990 Glucuronide, periplasmatic
   H+ [periplasm] + SKF 96990 Glucuronide [periplasm] -> H+ [cytosol] + SKF 96990 Glucuronide [cytosol]

924. beta-glucuronidase reaction product export SKF 96990, periplasmatic
   SKF 96990 [cytosol] -> SKF 96990 [periplasm]

925. SKF 96990 diffusion extracellular to periplasm
   SKF 96990 [extracellular space] <-> SKF 96990 [periplasm]

926. SKF 89124 Glucuronide diffusion extracellular to periplasm
   SKF 89124 Glucuronide [extracellular space] <-> SKF 89124 Glucuronide [periplasm]

927. Glucuronate transport in via proton symport SKF 89124 Glucuronide, periplasmatic
   H+ [periplasm] + SKF 89124 Glucuronide [periplasm] -> H+ [cytosol] + SKF 89124 Glucuronide [cytosol]

928. beta-glucuronidase reaction product export Hydroxy Ropinirole, periplasmatic
   Hydroxy Ropinirole [cytosol] -> Hydroxy Ropinirole [periplasm]

929. Hydroxy Ropinirole diffusion extracellular to periplasm
   Hydroxy Ropinirole [extracellular space] <-> Hydroxy Ropinirole [periplasm]

930. rosuvastatin-glucuronide diffusion extracellular to periplasm
   rosuvastatin-glucuronide [extracellular space] <-> rosuvastatin-glucuronide [periplasm]

931. Glucuronate transport in via proton symport rosuvastatin-glucuronide, periplasmatic
   H+ [periplasm] + rosuvastatin-glucuronide [periplasm] -> H+ [cytosol] + rosuvastatin-glucuronide [cytosol]

932. beta-glucuronidase reaction product export rosuvastatin, periplasmatic
   rosuvastatin [cytosol] -> rosuvastatin [periplasm]

933. rosuvastatin diffusion extracellular to periplasm
   rosuvastatin [extracellular space] <-> rosuvastatin [periplasm]

934. R-6-Hydroxywarfarin Glucuronate diffusion extracellular to periplasm
   R-6-Hydroxywarfarin Glucuronate [extracellular space] <-> R-6-Hydroxywarfarin Glucuronate [periplasm]

935. Glucuronate transport in via proton symport R-6-Hydroxywarfarin Glucuronate, periplasmatic
   R-6-Hydroxywarfarin Glucuronate [periplasm] + H+ [periplasm] -> R-6-Hydroxywarfarin Glucuronate [cytosol] + H+ [cytosol]

936. beta-glucuronidase reaction product export R-6-Hydroxywarfarin, periplasmatic
   R-6-Hydroxywarfarin [cytosol] -> R-6-Hydroxywarfarin [periplasm]

937. R-6-Hydroxywarfarin diffusion extracellular to periplasm
   R-6-Hydroxywarfarin [extracellular space] <-> R-6-Hydroxywarfarin [periplasm]

938. R-7-Hydroxy Warfarin Glucuronate diffusion extracellular to periplasm
   R-7-Hydroxy Warfarin Glucuronate [extracellular space] <-> R-7-Hydroxy Warfarin Glucuronate [periplasm]

939. Glucuronate transport in via proton symport R-7-Hydroxy Warfarin Glucuronate, periplasmatic
   R-7-Hydroxy Warfarin Glucuronate [periplasm] + H+ [periplasm] -> R-7-Hydroxy Warfarin Glucuronate [cytosol] + H+ [cytosol]

940. beta-glucuronidase reaction product export R-7-Hydroxywarfarin, periplasmatic
   R-7-Hydroxywarfarin [cytosol] -> R-7-Hydroxywarfarin [periplasm]

941. R-7-Hydroxywarfarin diffusion extracellular to periplasm
   R-7-Hydroxywarfarin [extracellular space] <-> R-7-Hydroxywarfarin [periplasm]

942. R-8-Hydroxywarfarin Glucuronate diffusion extracellular to periplasm
   R-8-Hydroxywarfarin Glucuronate [extracellular space] <-> R-8-Hydroxywarfarin Glucuronate [periplasm]

943. Glucuronate transport in via proton symport R-8-Hydroxywarfarin Glucuronate, periplasmatic
   R-8-Hydroxywarfarin Glucuronate [periplasm] + H+ [periplasm] -> R-8-Hydroxywarfarin Glucuronate [cytosol] + H+ [cytosol]

944. beta-glucuronidase reaction product export R-8-Hydroxywarfarin, periplasmatic
   R-8-Hydroxywarfarin [cytosol] -> R-8-Hydroxywarfarin [periplasm]

945. R-8-Hydroxywarfarin diffusion extracellular to periplasm
   R-8-Hydroxywarfarin [extracellular space] <-> R-8-Hydroxywarfarin [periplasm]

946. Salicin diffusion extracellular to periplasm
   Salicin [extracellular space] <-> Salicin [periplasm]

947. salicin transport via PEP:Pyr PTS, periplasmatic
   Phosphoenolpyruvate [cytosol] + Salicin [periplasm] -> Pyruvate [cytosol] + Salicin 6-phosphate [cytosol]

948. D-glucitol diffusion extracellular to periplasm
   D-glucitol [extracellular space] <-> D-glucitol [periplasm]

949. D sorbitol transport via PEPPyr PTS, periplasmatic
   Phosphoenolpyruvate [cytosol] + D-glucitol [periplasm] -> Pyruvate [cytosol] + D-Sorbitol 6-phosphate [cytosol]

950. beta-glucuronidase reaction product export Sb-611855 (Intermediate Of M3), periplasmatic
   Sb-611855 (Intermediate Of M3) [cytosol] -> Sb-611855 (Intermediate Of M3) [periplasm]

951. Sb-611855 (Intermediate Of M3) diffusion extracellular to periplasm
   Sb-611855 (Intermediate Of M3) [extracellular space] <-> Sb-611855 (Intermediate Of M3) [periplasm]

952. beta-glucuronidase reaction product export Sb_Y (Intermediate Of M4), periplasmatic
   Sb_Y (Intermediate Of M4) [cytosol] -> Sb_Y (Intermediate Of M4) [periplasm]

953. Sb_Y (Intermediate Of M4) diffusion extracellular to periplasm
   Sb_Y (Intermediate Of M4) [extracellular space] <-> Sb_Y (Intermediate Of M4) [periplasm]

954. SCH 488128 diffusion extracellular to periplasm
   SCH 488128 [extracellular space] <-> SCH 488128 [periplasm]

955. Glucuronate transport in via proton symport SCH 488128, periplasmatic
   H+ [periplasm] + SCH 488128 [periplasm] -> H+ [cytosol] + SCH 488128 [cytosol]

956. SCH 57871 Glucuronide diffusion extracellular to periplasm
   SCH 57871 Glucuronide [extracellular space] <-> SCH 57871 Glucuronide [periplasm]

957. Glucuronate transport in via proton symport SCH 57871 Glucuronide, periplasmatic
   H+ [periplasm] + SCH 57871 Glucuronide [periplasm] -> H+ [cytosol] + SCH 57871 Glucuronide [cytosol]

958. beta-glucuronidase reaction product export SCH 57871, periplasmatic
   SCH 57871 [cytosol] -> SCH 57871 [periplasm]

959. SCH 57871 diffusion extracellular to periplasm
   SCH 57871 [extracellular space] <-> SCH 57871 [periplasm]

960. selenite diffusion extracellular to periplasm
   selenite [extracellular space] <-> selenite [periplasm]

961. selenate diffusion extracellular to periplasm
   selenate [extracellular space] <-> selenate [periplasm]

962. D-serine diffusion extracellular to periplasm
   D-serine [extracellular space] <-> D-serine [periplasm]

963. d_Serine transport via proton symport, periplasmatic
   H+ [periplasm] + D-serine [periplasm] <-> H+ [cytosol] + D-serine [cytosol]

964. L-serine diffusion extracellular to periplasm
   L-serine [extracellular space] <-> L-serine [periplasm]

965. Major Facilitator (Mfs) Tcdb:2.A.18.8.1, periplasmatic
   H+ [periplasm] + L-serine [periplasm] -> H+ [cytosol] + L-serine [cytosol]

966. Major Facilitator (Mfs) Tcdb:2.A.1.44.1, periplasmatic
   L-serine [periplasm] <-> L-serine [cytosol]

967. Nw 1689 Acyl Glucuronide diffusion extracellular to periplasm
   Nw 1689 Acyl Glucuronide [extracellular space] <-> Nw 1689 Acyl Glucuronide [periplasm]

968. Glucuronate transport in via proton symport Nw 1689 Acyl Glucuronide, periplasmatic
   H+ [periplasm] + Nw 1689 Acyl Glucuronide [periplasm] -> H+ [cytosol] + Nw 1689 Acyl Glucuronide [cytosol]

969. beta-glucuronidase reaction product export Nw 1689 (N-Dealkylated Safinamide), periplasmatic
   Nw 1689 (N-Dealkylated Safinamide) [cytosol] -> Nw 1689 (N-Dealkylated Safinamide) [periplasm]

970. Nw 1689 (N-Dealkylated Safinamide) diffusion extracellular to periplasm
   Nw 1689 (N-Dealkylated Safinamide) [extracellular space] <-> Nw 1689 (N-Dealkylated Safinamide) [periplasm]

971. Sulfathiazole Glucuronide diffusion extracellular to periplasm
   Sulfathiazole Glucuronide [extracellular space] <-> Sulfathiazole Glucuronide [periplasm]

972. Glucuronate transport in via proton symport Sulfathiazole Glucuronide, periplasmatic
   H+ [periplasm] + Sulfathiazole Glucuronide [periplasm] -> H+ [cytosol] + Sulfathiazole Glucuronide [cytosol]

973. beta-glucuronidase reaction product export Sulfathiazole, periplasmatic
   Sulfathiazole [cytosol] -> Sulfathiazole [periplasm]

974. Sulfathiazole diffusion extracellular to periplasm
   Sulfathiazole [extracellular space] <-> Sulfathiazole [periplasm]

975. Siroheme diffusion extracellular to periplasm
   Siroheme [extracellular space] <-> Siroheme [periplasm]

976. Siroheme transport via ABC system, periplasmatic
   ATP [cytosol] + H2O [cytosol] + Siroheme [periplasm] -> ADP [cytosol] + H+ [cytosol] + phosphate [cytosol] + Siroheme [cytosol]

977. simvastatin-acyl-glucuronide diffusion extracellular to periplasm
   simvastatin-acyl-glucuronide [extracellular space] <-> simvastatin-acyl-glucuronide [periplasm]

978. Glucuronate transport in via proton symport simvastatin-acyl-glucuronide, periplasmatic
   H+ [periplasm] + simvastatin-acyl-glucuronide [periplasm] -> H+ [cytosol] + simvastatin-acyl-glucuronide [cytosol]

979. 2-Sulfamoylacetylphenol Glucuronide diffusion extracellular to periplasm
   2-Sulfamoylacetylphenol Glucuronide [extracellular space] <-> 2-Sulfamoylacetylphenol Glucuronide [periplasm]

980. Glucuronate transport in via proton symport 2-Sulfamoylacetylphenol Glucuronide, periplasmatic
   H+ [periplasm] + 2-Sulfamoylacetylphenol Glucuronide [periplasm] -> H+ [cytosol] + 2-Sulfamoylacetylphenol Glucuronide [cytosol]

981. beta-glucuronidase reaction product export 2-Sulfamoylacetylphenol, periplasmatic
   2-Sulfamoylacetylphenol [cytosol] -> 2-Sulfamoylacetylphenol [periplasm]

982. 2-Sulfamoylacetylphenol diffusion extracellular to periplasm
   2-Sulfamoylacetylphenol [extracellular space] <-> 2-Sulfamoylacetylphenol [periplasm]

983. beta-glucuronidase reaction product export simvastatin dihydroxy acid form, periplasmatic
   simvastatin dihydroxy acid form [cytosol] -> simvastatin dihydroxy acid form [periplasm]

984. simvastatin dihydroxy acid form diffusion extracellular to periplasm
   simvastatin dihydroxy acid form [extracellular space] <-> simvastatin dihydroxy acid form [periplasm]

985. SN38 glucuronide diffusion extracellular to periplasm
   SN38 glucuronide [extracellular space] <-> SN38 glucuronide [periplasm]

986. Glucuronate transport in via proton symport SN38 glucuronide, periplasmatic
   H+ [periplasm] + SN38 glucuronide [periplasm] -> H+ [cytosol] + SN38 glucuronide [cytosol]

987. beta-glucuronidase reaction product export SN-38 (active metabolite of irinotecan), periplasmatic
   SN-38 [cytosol] -> SN-38 [periplasm]

988. SN-38 diffusion extracellular to periplasm
   SN-38 [extracellular space] <-> SN-38 [periplasm]

989. sulfate diffusion extracellular to periplasm
   sulfate [extracellular space] <-> sulfate [periplasm]

990. sulfate transport in via proton symport, periplasmatic
   H+ [periplasm] + sulfate [periplasm] <-> H+ [cytosol] + sulfate [cytosol]

991. sulfate transport via ABC system, periplasmatic, EC 3.6.3.25
   ATP [cytosol] + H2O [cytosol] + sulfate [periplasm] -> ADP [cytosol] + H+ [cytosol] + phosphate [cytosol] + sulfate [cytosol]

992. Spermidine diffusion extracellular to periplasm
   Spermidine [extracellular space] <-> Spermidine [periplasm]

993. spermidine transport via ABC system, periplasmatic, EC 3.6.3.31
   ATP [cytosol] + H2O [cytosol] + Spermidine [periplasm] -> ADP [cytosol] + H+ [cytosol] + phosphate [cytosol] + Spermidine [cytosol]

994. Sulfinpyrazone Glucuronide diffusion extracellular to periplasm
   Sulfinpyrazone Glucuronide [extracellular space] <-> Sulfinpyrazone Glucuronide [periplasm]

995. Glucuronate transport in via proton symport Sulfinpyrazone Glucuronide, periplasmatic
   H+ [periplasm] + Sulfinpyrazone Glucuronide [periplasm] -> H+ [cytosol] + Sulfinpyrazone Glucuronide [cytosol]

996. Sulfinpyrazone Sulfone Glucuronide diffusion extracellular to periplasm
   Sulfinpyrazone Sulfone Glucuronide [extracellular space] <-> Sulfinpyrazone Sulfone Glucuronide [periplasm]

997. Glucuronate transport in via proton symport Sulfinpyrazone Sulfone Glucuronide, periplasmatic
   H+ [periplasm] + Sulfinpyrazone Sulfone Glucuronide [periplasm] -> H+ [cytosol] + Sulfinpyrazone Sulfone Glucuronide [cytosol]

998. beta-glucuronidase reaction product export Sulfinpyrazone Sulfone, periplasmatic
   Sulfinpyrazone Sulfone [cytosol] -> Sulfinpyrazone Sulfone [periplasm]

999. Sulfinpyrazone Sulfone diffusion extracellular to periplasm
   Sulfinpyrazone Sulfone [extracellular space] <-> Sulfinpyrazone Sulfone [periplasm]

1000. beta-glucuronidase reaction product export Sulfinpyrazone, periplasmatic
   Sulfinpyrazone [cytosol] -> Sulfinpyrazone [periplasm]

1001. Sulfinpyrazone diffusion extracellular to periplasm
   Sulfinpyrazone [extracellular space] <-> Sulfinpyrazone [periplasm]

1002. Sitagliptin M3 (Ether Glucuronide Conjugate Of A Hydroxylated Derivative) diffusion extracellular to periplasm
   Sitagliptin M3 (Ether Glucuronide Conjugate Of A Hydroxylated Derivative) [extracellular space] <-> Sitagliptin M3 (Ether Glucuronide Conjugate Of A Hydroxylated Derivative) [periplasm]

1003. Glucuronate transport in via proton symport Sitagliptin M3 (Ether Glucuronide Conjugate Of A Hydroxylated Derivative), periplasm... <Preview truncated at 128 characters>
   H+ [periplasm] + Sitagliptin M3 (Ether Glucuronide Conjugate Of A Hydroxylated Derivative) [periplasm] -> H+ [cytosol] + Sitagliptin M3 (Ether Glucuronide Conjugate Of A Hydroxylated Derivative) [cytosol]

1004. Sitagliptin M4 (N-Carbomyl Glucuronide Conjugate) diffusion extracellular to periplasm
   Sitagliptin M4 (N-Carbomyl Glucuronide Conjugate) [extracellular space] <-> Sitagliptin M4 (N-Carbomyl Glucuronide Conjugate) [periplasm]

1005. Glucuronate transport in via proton symport Sitagliptin M4 (N-Carbomyl Glucuronide Conjugate), periplasmatic
   H+ [periplasm] + Sitagliptin M4 (N-Carbomyl Glucuronide Conjugate) [periplasm] -> H+ [cytosol] + Sitagliptin M4 (N-Carbomyl Glucuronide Conjugate) [cytosol]

1006. beta-glucuronidase reaction product export Sitagliptin, periplasmatic
   Sitagliptin [cytosol] -> Sitagliptin [periplasm]

1007. Sitagliptin diffusion extracellular to periplasm
   Sitagliptin [extracellular space] <-> Sitagliptin [periplasm]

1008. Stachyose diffusion extracellular to periplasm
   Stachyose [extracellular space] <-> Stachyose [periplasm]

1009. stachyose transport via ABC system (import), periplasmatic
   ATP [cytosol] + H2O [cytosol] + Stachyose [periplasm] -> ADP [cytosol] + H+ [cytosol] + phosphate [cytosol] + Stachyose [cytosol]

1010. Sucrose diffusion extracellular to periplasm
   Sucrose [extracellular space] <-> Sucrose [periplasm]

1011. sucrose transport via PEP:Pyr PTS, periplasmatic
   Phosphoenolpyruvate [cytosol] + Sucrose [periplasm] -> Pyruvate [cytosol] + Sucrose 6-phosphate [cytosol]

1012. sulfoacetate diffusion extracellular to periplasm
   sulfoacetate [extracellular space] <-> sulfoacetate [periplasm]

1013. sulfoacetate transport via ABC system, periplasmatic
   ATP [cytosol] + H2O [cytosol] + sulfoacetate [periplasm] -> ADP [cytosol] + H+ [cytosol] + phosphate [cytosol] + sulfoacetate [cytosol]

1014. S-4-Hydroxywarfarin Glucuronate diffusion extracellular to periplasm
   S-4-Hydroxywarfarin Glucuronate [extracellular space] <-> S-4-Hydroxywarfarin Glucuronate [periplasm]

1015. Glucuronate transport in via proton symport S-4-Hydroxywarfarin Glucuronate, periplasmatic
   S-4-Hydroxywarfarin Glucuronate [periplasm] + H+ [periplasm] -> S-4-Hydroxywarfarin Glucuronate [cytosol] + H+ [cytosol]

1016. beta-glucuronidase reaction product export S-4-Hydroxywarfarin, periplasmatic
   S-4-Hydroxywarfarin [cytosol] -> S-4-Hydroxywarfarin [periplasm]

1017. S-4-Hydroxywarfarin diffusion extracellular to periplasm
   S-4-Hydroxywarfarin [extracellular space] <-> S-4-Hydroxywarfarin [periplasm]

1018. S-6-Hydroxywarfarin Glucuronate diffusion extracellular to periplasm
   S-6-Hydroxywarfarin Glucuronate [extracellular space] <-> S-6-Hydroxywarfarin Glucuronate [periplasm]

1019. Glucuronate transport in via proton symport S-6-Hydroxywarfarin Glucuronate, periplasmatic
   S-6-Hydroxywarfarin Glucuronate [periplasm] + H+ [periplasm] -> S-6-Hydroxywarfarin Glucuronate [cytosol] + H+ [cytosol]

1020. beta-glucuronidase reaction product export S-6-Hydroxywarfarin, periplasmatic
   S-6-Hydroxywarfarin [cytosol] -> S-6-Hydroxywarfarin [periplasm]

1021. S-6-Hydroxywarfarin diffusion extracellular to periplasm
   S-6-Hydroxywarfarin [extracellular space] <-> S-6-Hydroxywarfarin [periplasm]

1022. D-Tagaturonate diffusion extracellular to periplasm
   D-Tagaturonate [extracellular space] <-> D-Tagaturonate [periplasm]

1023. D-Tagaturonate transport via ABC system, periplasmatic
   ATP [cytosol] + H2O [cytosol] + D-Tagaturonate [periplasm] -> ADP [cytosol] + H+ [cytosol] + phosphate [cytosol] + D-Tagaturonate [cytosol]

1024. N-(2-Methyl-3-Chlorophenyl)-Anthranilic Acid diffusion extracellular to periplasm
   N-(2-Methyl-3-Chlorophenyl)-Anthranilic Acid [extracellular space] <-> N-(2-Methyl-3-Chlorophenyl)-Anthranilic Acid [periplasm]

1025. Glucuronate transport in via proton symport N-(2-Methyl-3-Chlorophenyl)-Anthranilic Acid, periplasmatic
   H+ [periplasm] + N-(2-Methyl-3-Chlorophenyl)-Anthranilic Acid [periplasm] -> H+ [cytosol] + N-(2-Methyl-3-Chlorophenyl)-Anthranilic Acid [cytosol]

1026. Taurine diffusion extracellular to periplasm
   Taurine [extracellular space] <-> Taurine [periplasm]

1027. taurine transport via ABC system, periplasmatic, EC 3.6.3.36
   ATP [cytosol] + H2O [cytosol] + Taurine [periplasm] -> ADP [cytosol] + H+ [cytosol] + phosphate [cytosol] + Taurine [cytosol]

1028. Taurocholate diffusion extracellular to periplasm
   taurocholate [extracellular space] <-> taurocholate [periplasm]

1029. taurochenodeoxycholate diffusion extracellular to periplasm
   taurochenodeoxycholate [extracellular space] <-> taurochenodeoxycholate [periplasm]

1030. Taurodeoxycholic acid diffusion extracellular to periplasm
   Taurodeoxycholic acid [extracellular space] <-> Taurodeoxycholic acid [periplasm]

1031. Troglitazone Glucuronide diffusion extracellular to periplasm
   Troglitazone Glucuronide [extracellular space] <-> Troglitazone Glucuronide [periplasm]

1032. Glucuronate transport in via proton symport Troglitazone Glucuronide, periplasmatic
   H+ [periplasm] + Troglitazone Glucuronide [periplasm] -> H+ [cytosol] + Troglitazone Glucuronide [cytosol]

1033. beta-glucuronidase reaction product export Troglitazone, periplasmatic
   Troglitazone [cytosol] -> Troglitazone [periplasm]

1034. Troglitazone diffusion extracellular to periplasm
   Troglitazone [extracellular space] <-> Troglitazone [periplasm]

1035. Tetrahydrofolate secretion, periplasmatic
   5,6,7,8-Tetrahydrofolate [cytosol] -> 5,6,7,8-Tetrahydrofolate [periplasm]

1036. 5,6,7,8-Tetrahydrofolate diffusion extracellular to periplasm
   5,6,7,8-Tetrahydrofolate [extracellular space] <-> 5,6,7,8-Tetrahydrofolate [periplasm]

1037. Thiamin diffusion extracellular to periplasm
   Thiamin [extracellular space] <-> Thiamin [periplasm]

1038. thiamine transport via ABC system, periplasmatic
   ATP [cytosol] + H2O [cytosol] + Thiamin [periplasm] -> ADP [cytosol] + H+ [cytosol] + phosphate [cytosol] + Thiamin [cytosol]

1039. Thiamine Transport in via Proton Antiport, periplasmatic
   H+ [cytosol] + Thiamin [periplasm] <-> H+ [periplasm] + Thiamin [cytosol]

1040. L-threonine diffusion extracellular to periplasm
   L-threonine [extracellular space] <-> L-threonine [periplasm]

1041. L-threonine reversible transport via proton symport, periplasmatic
   H+ [periplasm] + L-threonine [periplasm] <-> H+ [cytosol] + L-threonine [cytosol]

1042. beta-glucuronidase reaction product export thiomethyl-sulphoxide-conjugate-acetaminophen, periplasmatic
   thiomethyl-sulphoxide-conjugate-acetaminophen [cytosol] -> thiomethyl-sulphoxide-conjugate-acetaminophen [periplasm]

1043. thiomethyl-sulphoxide-conjugate-acetaminophen diffusion extracellular to periplasm
   thiomethyl-sulphoxide-conjugate-acetaminophen [extracellular space] <-> thiomethyl-sulphoxide-conjugate-acetaminophen [periplasm]

1044. Thymidine diffusion extracellular to periplasm
   Thymidine [extracellular space] <-> Thymidine [periplasm]

1045. Thymidine Transport in via Proton Symport Reversible, periplasmatic
   H+ [periplasm] + Thymidine [periplasm] <-> H+ [cytosol] + Thymidine [cytosol]

1046. beta-glucuronidase reaction product export Tolfenamic Acid 1A, periplasmatic
   Tolfenamic Acid 1A [cytosol] -> Tolfenamic Acid 1A [periplasm]

1047. Tolfenamic Acid 1A diffusion extracellular to periplasm
   Tolfenamic Acid 1A [extracellular space] <-> Tolfenamic Acid 1A [periplasm]

1048. beta-glucuronidase reaction product export Tolfenamic Acid 1B, periplasmatic
   Tolfenamic Acid 1B [cytosol] -> Tolfenamic Acid 1B [periplasm]

1049. Tolfenamic Acid 1B diffusion extracellular to periplasm
   Tolfenamic Acid 1B [extracellular space] <-> Tolfenamic Acid 1B [periplasm]

1050. beta-glucuronidase reaction product export Tolfenamic Acid 1X, periplasmatic
   Tolfenamic Acid 1X [cytosol] -> Tolfenamic Acid 1X [periplasm]

1051. Tolfenamic Acid 1X diffusion extracellular to periplasm
   Tolfenamic Acid 1X [extracellular space] <-> Tolfenamic Acid 1X [periplasm]

1052. beta-glucuronidase reaction product export Tolfenamic Acid 2A, periplasmatic
   Tolfenamic Acid 2A [cytosol] -> Tolfenamic Acid 2A [periplasm]

1053. Tolfenamic Acid 2A diffusion extracellular to periplasm
   Tolfenamic Acid 2A [extracellular space] <-> Tolfenamic Acid 2A [periplasm]

1054. beta-glucuronidase reaction product export Tolfenamic Acid 2, periplasmatic
   Tolfenamic Acid 2 [cytosol] -> Tolfenamic Acid 2 [periplasm]

1055. Tolfenamic Acid 2 diffusion extracellular to periplasm
   Tolfenamic Acid 2 [extracellular space] <-> Tolfenamic Acid 2 [periplasm]

1056. beta-glucuronidase reaction product export Tolfenamic Acid 3, periplasmatic
   Tolfenamic Acid 3 [cytosol] -> Tolfenamic Acid 3 [periplasm]

1057. Tolfenamic Acid 3 diffusion extracellular to periplasm
   Tolfenamic Acid 3 [extracellular space] <-> Tolfenamic Acid 3 [periplasm]

1058. beta-glucuronidase reaction product export Tolfenamic Acid 4, periplasmatic
   Tolfenamic Acid 4 [cytosol] -> Tolfenamic Acid 4 [periplasm]

1059. Tolfenamic Acid 4 diffusion extracellular to periplasm
   Tolfenamic Acid 4 [extracellular space] <-> Tolfenamic Acid 4 [periplasm]

1060. N-(2-Hydroxymethyl-3-Chlorophenyl)-Anthranilic Acid  diffusion extracellular to periplasm
   N-(2-Hydroxymethyl-3-Chlorophenyl)-Anthranilic Acid [extracellular space] <-> N-(2-Hydroxymethyl-3-Chlorophenyl)-Anthranilic Acid [periplasm]

1061. Glucuronate transport in via proton symport N-(2-Hydroxymethyl-3-Chlorophenyl)-Anthranilic Acid, periplasmatic
   H+ [periplasm] + N-(2-Hydroxymethyl-3-Chlorophenyl)-Anthranilic Acid [periplasm] -> H+ [cytosol] + N-(2-Hydroxymethyl-3-Chlorophenyl)-Anthranilic Acid [cytosol]

1062. N-(2-Hydroxymethyl-3-Chloro-4-Hydroxyphenyl)-Anthranilic Acid  diffusion extracellular to periplasm
   N-(2-Hydroxymethyl-3-Chloro-4-Hydroxyphenyl)-Anthranilic Acid [extracellular space] <-> N-(2-Hydroxymethyl-3-Chloro-4-Hydroxyphenyl)-Anthranilic Acid [periplasm]

1063. Glucuronate transport in via proton symport N-(2-Hydroxymethyl-3-Chloro-4-Hydroxyphenyl)-Anthranilic Acid, periplasmatic
   H+ [periplasm] + N-(2-Hydroxymethyl-3-Chloro-4-Hydroxyphenyl)-Anthranilic Acid [periplasm] -> H+ [cytosol] + N-(2-Hydroxymethyl-3-Chloro-4-Hydroxyphenyl)-Anthranilic Acid [cytosol]

1064. N-(2-Formyl-3-Chlorophenyl) Anthranilic Acid  diffusion extracellular to periplasm
   N-(2-Formyl-3-Chlorophenyl) Anthranilic Acid [extracellular space] <-> N-(2-Formyl-3-Chlorophenyl) Anthranilic Acid [periplasm]

1065. Glucuronate transport in via proton symport N-(2-Formyl-3-Chlorophenyl) Anthranilic Acid, periplasmatic
   H+ [periplasm] + N-(2-Formyl-3-Chlorophenyl) Anthranilic Acid [periplasm] -> H+ [cytosol] + N-(2-Formyl-3-Chlorophenyl) Anthranilic Acid [cytosol]

1066. Tolfenamic Acid M4A diffusion extracellular to periplasm
   Tolfenamic Acid M4A [extracellular space] <-> Tolfenamic Acid M4A [periplasm]

1067. Glucuronate transport in via proton symport Tolfenamic Acid M4A, periplasmatic
   H+ [periplasm] + Tolfenamic Acid M4A [periplasm] -> H+ [cytosol] + Tolfenamic Acid M4A [cytosol]

1068. N-(2-Methyl-3- Chloro-4-Hydroxyphenyl)-Anthranilic Acid  diffusion extracellular to periplasm
   N-(2-Methyl-3- Chloro-4-Hydroxyphenyl)-Anthranilic Acid [extracellular space] <-> N-(2-Methyl-3- Chloro-4-Hydroxyphenyl)-Anthranilic Acid [periplasm]

1069. Glucuronate transport in via proton symport N-(2-Methyl-3- Chloro-4-Hydroxyphenyl)-Anthranilic Acid, periplasmatic
   H+ [periplasm] + N-(2-Methyl-3- Chloro-4-Hydroxyphenyl)-Anthranilic Acid [periplasm] -> H+ [cytosol] + N-(2-Methyl-3- Chloro-4-Hydroxyphenyl)-Anthranilic Acid [cytosol]

1070. Tolfenamic Acid M5A diffusion extracellular to periplasm
   Tolfenamic Acid M5A [extracellular space] <-> Tolfenamic Acid M5A [periplasm]

1071. Glucuronate transport in via proton symport Tolfenamic Acid M5A, periplasmatic
   H+ [periplasm] + Tolfenamic Acid M5A [periplasm] -> H+ [cytosol] + Tolfenamic Acid M5A [cytosol]

1072. Tolfenamic Acid M5B diffusion extracellular to periplasm
   Tolfenamic Acid M5B [extracellular space] <-> Tolfenamic Acid M5B [periplasm]

1073. Glucuronate transport in via proton symport Tolfenamic Acid M5B, periplasmatic
   H+ [periplasm] + Tolfenamic Acid M5B [periplasm] -> H+ [cytosol] + Tolfenamic Acid M5B [cytosol]

1074. N-(2-Methyl-3-Chloro-5-Hydroxyphenyl)-Anthranilic Acid  diffusion extracellular to periplasm
   N-(2-Methyl-3-Chloro-5-Hydroxyphenyl)-Anthranilic Acid [extracellular space] <-> N-(2-Methyl-3-Chloro-5-Hydroxyphenyl)-Anthranilic Acid [periplasm]

1075. Glucuronate transport in via proton symport N-(2-Methyl-3-Chloro-5-Hydroxyphenyl)-Anthranilic Acid, periplasmatic
   H+ [periplasm] + N-(2-Methyl-3-Chloro-5-Hydroxyphenyl)-Anthranilic Acid [periplasm] -> H+ [cytosol] + N-(2-Methyl-3-Chloro-5-Hydroxyphenyl)-Anthranilic Acid [cytosol]

1076. beta-glucuronidase reaction product export N-(2-Methyl-3-Chloro-5-Hydroxyphenyl)-Anthranilic Acid, periplasmatic
   N-(2-Methyl-3-Chloro-5-Hydroxyphenyl)-Anthranilic Acid [cytosol] -> N-(2-Methyl-3-Chloro-5-Hydroxyphenyl)-Anthranilic Acid [periplasm]

1077. N-(2-Carboxy-3-Chlorophenyl)-Anthranilic Acid  diffusion extracellular to periplasm
   N-(2-Carboxy-3-Chlorophenyl)-Anthranilic Acid [extracellular space] <-> N-(2-Carboxy-3-Chlorophenyl)-Anthranilic Acid [periplasm]

1078. Glucuronate transport in via proton symport N-(2-Carboxy-3-Chlorophenyl)-Anthranilic Acid, periplasmatic
   H+ [periplasm] + N-(2-Carboxy-3-Chlorophenyl)-Anthranilic Acid [periplasm] -> H+ [cytosol] + N-(2-Carboxy-3-Chlorophenyl)-Anthranilic Acid [cytosol]

1079. N-(2-Methyl-3-Chloro-4-Metoxyphenyl)-Anthranilic Acid  diffusion extracellular to periplasm
   N-(2-Methyl-3-Chloro-4-Metoxyphenyl)-Anthranilic Acid [extracellular space] <-> N-(2-Methyl-3-Chloro-4-Metoxyphenyl)-Anthranilic Acid [periplasm]

1080. Glucuronate transport in via proton symport N-(2-Methyl-3-Chloro-4-Metoxyphenyl)-Anthranilic Acid, periplasmatic
   H+ [periplasm] + N-(2-Methyl-3-Chloro-4-Metoxyphenyl)-Anthranilic Acid [periplasm] -> H+ [cytosol] + N-(2-Methyl-3-Chloro-4-Metoxyphenyl)-Anthranilic Acid [cytosol]

1081. beta-glucuronidase reaction product export Tolfenamic Acid, periplasmatic
   Tolfenamic Acid [cytosol] -> Tolfenamic Acid [periplasm]

1082. Tolfenamic Acid diffusion extracellular to periplasm
   Tolfenamic Acid [extracellular space] <-> Tolfenamic Acid [periplasm]

1083. Telmisartan Glucuronide diffusion extracellular to periplasm
   Telmisartan Glucuronide [extracellular space] <-> Telmisartan Glucuronide [periplasm]

1084. Glucuronate transport in via proton symport Telmisartan Glucuronide, periplasmatic
   H+ [periplasm] + Telmisartan Glucuronide [periplasm] -> H+ [cytosol] + Telmisartan Glucuronide [cytosol]

1085. beta-glucuronidase reaction product export Telmisartan, periplasmatic
   Telmisartan [cytosol] -> Telmisartan [periplasm]

1086. Telmisartan diffusion extracellular to periplasm
   Telmisartan [extracellular space] <-> Telmisartan [periplasm]

1087. beta-glucuronidase reaction product export thiomethyl-conjugate-acetaminophen, periplasmatic
   thiomethyl-conjugate-acetaminophen [cytosol] -> thiomethyl-conjugate-acetaminophen [periplasm]

1088. thiomethyl-conjugate-acetaminophen diffusion extracellular to periplasm
   thiomethyl-conjugate-acetaminophen [extracellular space] <-> thiomethyl-conjugate-acetaminophen [periplasm]

1089. Trimethylamine N-oxide diffusion extracellular to periplasm
   Trimethylamine N-oxide [extracellular space] <-> Trimethylamine N-oxide [periplasm]

1090. trimethylamine diffusion extracellular to periplasm
   trimethylamine [extracellular space] <-> trimethylamine [periplasm]

1091. Tolcapone N-Acetyl Amino Glucuronide diffusion extracellular to periplasm
   Tolcapone N-Acetyl Amino Glucuronide [extracellular space] <-> Tolcapone N-Acetyl Amino Glucuronide [periplasm]

1092. Glucuronate transport in via proton symport Tolcapone N-Acetyl Amino Glucuronide, periplasmatic
   H+ [periplasm] + Tolcapone N-Acetyl Amino Glucuronide [periplasm] -> H+ [cytosol] + Tolcapone N-Acetyl Amino Glucuronide [cytosol]

1093. beta-glucuronidase reaction product export Tolcapone N-Acetyl Amino Metabolite, periplasmatic
   Tolcapone N-Acetyl Amino Metabolite [cytosol] -> Tolcapone N-Acetyl Amino Metabolite [periplasm]

1094. Tolcapone N-Acetyl Amino Metabolite diffusion extracellular to periplasm
   Tolcapone N-Acetyl Amino Metabolite [extracellular space] <-> Tolcapone N-Acetyl Amino Metabolite [periplasm]

1095. Tolcapone Amine Glucuronide diffusion extracellular to periplasm
   Tolcapone Amine Glucuronide [extracellular space] <-> Tolcapone Amine Glucuronide [periplasm]

1096. Glucuronate transport in via proton symport Tolcapone Amine Glucuronide, periplasmatic
   H+ [periplasm] + Tolcapone Amine Glucuronide [periplasm] -> H+ [cytosol] + Tolcapone Amine Glucuronide [cytosol]

1097. beta-glucuronidase reaction product export Tolcapone Amine Derivative, periplasmatic
   Tolcapone Amine Derivative [cytosol] -> Tolcapone Amine Derivative [periplasm]

1098. Tolcapone Amine Derivative diffusion extracellular to periplasm
   Tolcapone Amine Derivative [extracellular space] <-> Tolcapone Amine Derivative [periplasm]

1099. Tolcapone 3-Beta-D-Glucuronide diffusion extracellular to periplasm
   Tolcapone 3-Beta-D-Glucuronide [extracellular space] <-> Tolcapone 3-Beta-D-Glucuronide [periplasm]

1100. Glucuronate transport in via proton symport Tolcapone 3-Beta-D-Glucuronide, periplasmatic
   H+ [periplasm] + Tolcapone 3-Beta-D-Glucuronide [periplasm] -> H+ [cytosol] + Tolcapone 3-Beta-D-Glucuronide [cytosol]

1101. beta-glucuronidase reaction product export Tolcapone?Ñ?è, periplasmatic
   Tolcapone [cytosol] -> Tolcapone [periplasm]

1102. Tolcapone?Ñ?è diffusion extracellular to periplasm
   Tolcapone [extracellular space] <-> Tolcapone [periplasm]

1103. beta-glucuronidase reaction product export Tempol Hydroxylamine, periplasmatic
   Tempol Hydroxylamine [cytosol] -> Tempol Hydroxylamine [periplasm]

1104. Tempol Hydroxylamine diffusion extracellular to periplasm
   Tempol Hydroxylamine [extracellular space] <-> Tempol Hydroxylamine [periplasm]

1105. Tempol 1-O-Glucuronide And 4-O-Glucoside diffusion extracellular to periplasm
   Tempol 1-O-Glucuronide And 4-O-Glucoside [extracellular space] <-> Tempol 1-O-Glucuronide And 4-O-Glucoside [periplasm]

1106. Glucuronate transport in via proton symport Tempol 1-O-Glucuronide And 4-O-Glucoside, periplasmatic
   H+ [periplasm] + Tempol 1-O-Glucuronide And 4-O-Glucoside [periplasm] -> H+ [cytosol] + Tempol 1-O-Glucuronide And 4-O-Glucoside [cytosol]

1107. Tempol 4-O-Glucuronide diffusion extracellular to periplasm
   Tempol 4-O-Glucuronide [extracellular space] <-> Tempol 4-O-Glucuronide [periplasm]

1108. Glucuronate transport in via proton symport Tempol 4-O-Glucuronide, periplasmatic
   H+ [periplasm] + Tempol 4-O-Glucuronide [periplasm] -> H+ [cytosol] + Tempol 4-O-Glucuronide [cytosol]

1109. beta-glucuronidase reaction product export Tempol 4-O-Glucoside, periplasmatic
   Tempol 4-O-Glucoside [cytosol] -> Tempol 4-O-Glucoside [periplasm]

1110. Tempol 4-O-Glucoside diffusion extracellular to periplasm
   Tempol 4-O-Glucoside [extracellular space] <-> Tempol 4-O-Glucoside [periplasm]

1111. Trehalose diffusion extracellular to periplasm
   Trehalose [extracellular space] <-> Trehalose [periplasm]

1112. trehalose transport via PEP:Pyr PTS, periplasmatic, EC 2.7.1.69
   Phosphoenolpyruvate [cytosol] + Trehalose [periplasm] -> Pyruvate [cytosol] + alpha,alpha-Trehalose 6-phosphate [cytosol]

1113. L-tryptophan diffusion extracellular to periplasm
   L-tryptophan [extracellular space] <-> L-tryptophan [periplasm]

1114. L-tryptophan reversible transport via proton symport, periplasmatic
   H+ [periplasm] + L-tryptophan [periplasm] <-> H+ [cytosol] + L-tryptophan [cytosol]

1115. thiomethyl-sulphoxide-acetaminophen-glucuronide diffusion extracellular to periplasm
   thiomethyl-sulphoxide-acetaminophen-glucuronide [extracellular space] <-> thiomethyl-sulphoxide-acetaminophen-glucuronide [periplasm]

1116. Glucuronate transport in via proton symport thiomethyl-sulphoxide-acetaminophen-glucuronide, periplasmatic
   H+ [periplasm] + thiomethyl-sulphoxide-acetaminophen-glucuronide [periplasm] -> H+ [cytosol] + thiomethyl-sulphoxide-acetaminophen-glucuronide [cytosol]

1117. thiosulfate(2-) diffusion extracellular to periplasm
   thiosulfate(2-) [extracellular space] <-> thiosulfate(2-) [periplasm]

1118. thiosulfate transport via ABC system, periplasmatic, EC 3.6.3.25
   ATP [cytosol] + H2O [cytosol] + thiosulfate(2-) [periplasm] -> ADP [cytosol] + H+ [cytosol] + phosphate [cytosol] + thiosulfate(2-) [cytosol]

1119. tetradecanoate (n-C14:0) diffusion extracellular to periplasm
   tetradecanoate (n-C14:0) [extracellular space] <-> tetradecanoate (n-C14:0) [periplasm]

1120. Tetradecanoate transport via proton symport, periplasmatic
   H+ [periplasm] + tetradecanoate (n-C14:0) [periplasm] -> H+ [cytosol] + tetradecanoate (n-C14:0) [cytosol]

1121. L-tyrosine diffusion extracellular to periplasm
   L-tyrosine [extracellular space] <-> L-tyrosine [periplasm]

1122. L-tyrosine reversible transport via proton symport, periplasmatic
   H+ [periplasm] + L-tyrosine [periplasm] <-> H+ [cytosol] + L-tyrosine [cytosol]

1123. uracil diffusion extracellular to periplasm
   uracil [extracellular space] <-> uracil [periplasm]

1124. uracil transport in via proton symport, periplasmatic
   H+ [periplasm] + uracil [periplasm] -> H+ [cytosol] + uracil [cytosol]

1125. Uridine diffusion extracellular to periplasm
   Uridine [extracellular space] <-> Uridine [periplasm]

1126. Uridine Transport in via Proton Symport Reversible, periplasmatic
   H+ [periplasm] + Uridine [periplasm] <-> H+ [cytosol] + Uridine [cytosol]

1127. L-valine diffusion extracellular to periplasm
   L-valine [extracellular space] <-> L-valine [periplasm]

1128. L-valine transport via ABC system, periplasmatic
   ATP [cytosol] + H2O [cytosol] + L-valine [periplasm] -> ADP [cytosol] + H+ [cytosol] + phosphate [cytosol] + L-valine [cytosol]

1129. L-valine reversible transport via proton symport, periplasmatic
   H+ [periplasm] + L-valine [periplasm] <-> H+ [cytosol] + L-valine [cytosol]

1130. Xanthine diffusion extracellular to periplasm
   Xanthine [extracellular space] <-> Xanthine [periplasm]

1131. xanthine transport in via proton symport, periplasmatic
   H+ [periplasm] + Xanthine [periplasm] -> H+ [cytosol] + Xanthine [cytosol]

1132. xanthosine diffusion extracellular to periplasm
   xanthosine [extracellular space] <-> xanthosine [periplasm]

1133. Xanthosine transport via proton symport (periplasm), periplasmatic
   H+ [periplasm] + xanthosine [periplasm] <-> H+ [cytosol] + xanthosine [cytosol]

1134. aldehydo-D-xylose diffusion extracellular to periplasm
   aldehydo-D-xylose [extracellular space] <-> aldehydo-D-xylose [periplasm]

1135. D-xylose transport via ABC system, periplasmatic
   ATP [cytosol] + H2O [cytosol] + aldehydo-D-xylose [periplasm] -> ADP [cytosol] + H+ [cytosol] + phosphate [cytosol] + aldehydo-D-xylose [cytosol]

1136. D-Xylose Reversible Transport, periplasmatic
   aldehydo-D-xylose [periplasm] <-> aldehydo-D-xylose [cytosol]

1137. Zinc diffusion extracellular to periplasm
   Zinc [extracellular space] <-> Zinc [periplasm]

1138. zinc transport via ABC system, periplasmatic, EC 3.6.3.5
   ATP [cytosol] + H2O [cytosol] + Zinc [periplasm] -> ADP [cytosol] + H+ [cytosol] + phosphate [cytosol] + Zinc [cytosol]